Porphyrin and chlorophyll metabolism in Ligilactobacillus salivarius
Subsystem of Lactobacillus salivarius strain JCM 1040 (Tjmoutinho/Lactobacillus), a genome-scale metabolic model of Ligilactobacillus salivarius. It holds 16 reactions and 2 genes.
The model file names no subsystems; reactions are grouped by the subsystem or pathway that their identifiers have in BiGG, VMH, KEGG or MetaCyc, so a group may be only a fragment of its pathway.

reaction | equation | compartment | EC | gene rule | PMID
rxn06979_c: cobyrinate:L-glutamine amido-ligase (ADP-forming) | 2 H2O + 2 ATP + 2 L-Glutamine + Cobyrinate ⇌ 2 ADP + 2 Phosphate + 2 L-Glutamate + 2 H+ + Cob(II)yrinate diamide | cytosol | 6.3.5.11 | 1624__SBML_DOT7SBML_DOT__peg_._28 | -
rxn06937_c: L-Glutamate:tRNA(Glu) ligase (AMP-forming) | ATP + L-Glutamate + tRNA-Glu → PPi + AMP + H+ + L-Glutamyl-tRNA-Glu | cytosol | 6.1.1.17, 6.1.1.24 | 1624__SBML_DOT7SBML_DOT__peg_._282 | -
rxn00224_c: protoheme ferro-lyase (protoporphyrin-forming) | Heme + 2 H+ → Protoporphyrin + Fe2+ | cytosol | 4.99.1.1 | - | -
rxn02304_c: Protoporphyrinogen-IX:oxygen oxidoreductase | 6 H2O + 2 Protoporphyrin → 3 O2 + 2 ProtoporphyrinogenIX | cytosol | 1.3.3.4 | - | -
rxn02303_c: Coproporphyrinogen:oxygen oxidoreductase(decarboxylating) | 2 H2O + 2 CO2 + ProtoporphyrinogenIX → O2 + 2 H+ + CoproporphyrinogenIII | cytosol | 1.3.3.3 | - | -
rxn02288_c: Uroporphyrinogen-III carboxy-lyase | 4 CO2 + CoproporphyrinogenIII → 4 H+ + UroporphyrinogenIII | cytosol | 4.1.1.37 | - | -
rxn02287_c: S-Adenosyl-L-methionine:uroporphyrin-III C-methyltransferase | 2 S-Adenosyl-L-methionine + UroporphyrinogenIII → 2 S-Adenosyl-homocysteine + H+ + Precorrin 2 | cytosol | 2.1.1.107 | - | -
rxn02774_c: S-Adenosyl-L-methionine:uroporphyrin-III C-methyltransferase | NAD + Precorrin 2 → NADH + 2 H+ + Sirohydrochlorin | cytosol | 1.3.1.76 | - | -
rxn02056_c: S-Adenosyl-L-methionine:uroporphyrin-III C-methyltransferase | Sirohydrochlorin + Fe2+ → 2 H+ + Siroheme | cytosol | 4.99.1.4 | - | -
rxn00056_c: Fe(II):oxygen oxidoreductase | 2 H2O + 4 fe3 → O2 + 4 H+ + 4 Fe2+ | cytosol | 1.16.3.1 | - | -
rxn05029_c: ATP:cobinamide Cobeta-adenosyltransferase | ATP + H+ + Cobinamide → Triphosphate + Adenosyl cobinamide | cytosol | 2.5.1.17 | - | -
rxn04413_c: rxn04413 | GTP + Adenosyl cobinamide → GDP + H+ + Adenosyl cobinamide phosphate | cytosol | 2.7.1.156 | - | -
rxn03537_c: Adenosyl cobinamide phosphate guanyltransferase | GTP + Adenosyl cobinamide phosphate → PPi + H+ + Adenosylcobinamide-GDP | cytosol | 2.7.7.62 | - | -
rxn03538_c: Adenosylcobalamin 5'-phosphate synthase | alpha-Ribazole + Adenosylcobinamide-GDP → H+ + GMP + Calomide | cytosol | 2.7.8.26 | - | -
rxn02897_c: Nicotinate-nucleotide:dimethylbenzimidazole phospho-D-ribosyltransferase | Nicotinate ribonucleotide + Dimethylbenzimidazole → H+ + Niacin + alpha-Ribazole 5'-phosphate | cytosol | 2.4.2.21 | - | -
rxn03150_c: alpha-ribazole 5-phosphate phosphatase | H2O + alpha-Ribazole 5'-phosphate → Phosphate + alpha-Ribazole | cytosol | 3.1.3.73 | - | -